KBase model GCF_000009345.1: Transport, Inner Membrane
Organism: Yersinia enterocolitica subsp. enterocolitica 8081
62 reactions and 124 genes.
The model file names no subsystems; reactions are grouped by the subsystem or pathway that their identifiers have in BiGG, VMH, KEGG or MetaCyc, so a group may be only a fragment of its pathway.

- Urea [extracellular space] <=> Urea [cytosol]. Urea transport via facilitate diffusion, encoded by YE0958.
- H2O [cytosol] + ATP [cytosol] + Galactose [extracellular space] => ADP [cytosol] + Phosphate [cytosol] + H+ [cytosol] + Galactose [cytosol]. D-galactose transport via ABC system, encoded by YE2813 and YE2814 and YE2815.
- H+ [extracellular space] + Galactose [extracellular space] <=> H+ [cytosol] + Galactose [cytosol]. D-galactose transport in via proton symport, encoded by YE2639 or YE2066.
- H2O [cytosol] + ATP [cytosol] + Xylose [extracellular space] => ADP [cytosol] + Phosphate [cytosol] + H+ [cytosol] + Xylose [cytosol]. D-xylose transport via ABC system, encoded by YE4121 and YE4120 and YE4119.
- H+ [extracellular space] + Xylose [extracellular space] <=> H+ [cytosol] + Xylose [cytosol]. D-xylose transport in via proton symport, encoded by YE2639.
- H+ [extracellular space] + L-Threonine [extracellular space] <=> H+ [cytosol] + L-Threonine [cytosol]. THRt2, encoded by YE0337.
- H2O [cytosol] + ATP [cytosol] + Cbl [extracellular space] => ADP [cytosol] + Phosphate [cytosol] + H+ [cytosol] + Cbl [cytosol]. Cob(1)alamin transport via ABC system (EC 3.6.3.33), encoded by YE0738 and YE2193 and YE0139 and YE2195.
- Phosphoenolpyruvate [cytosol] + GLUM [extracellular space] <=> Pyruvate [cytosol] + D-Glucosamine phosphate [cytosol]. D-glucosamine transport via PEP:Pyr PTS, encoded by YE1206.
- Phosphoenolpyruvate [cytosol] + D-Fructose [extracellular space] <=> Pyruvate [cytosol] + D-fructose-1-phosphate [cytosol]. D-fructose transport via PEP:Pyr PTS, encoded by YE1447 and YE1449 and YE1206 and YE2638.
- Phosphoenolpyruvate [cytosol] + D-Mannitol [extracellular space] <=> Pyruvate [cytosol] + D-mannitol-1-phosphate [cytosol]. mannitol transport via PEP:Pyr PTS, encoded by YE1206 and YE4148.
- Phosphoenolpyruvate [cytosol] + Maltose [extracellular space] <=> Pyruvate [cytosol] + maltose-6-phosphate [cytosol]. maltose transport via PEP:Pyr PTS, encoded by (YE1290 and YE4101 and YE0553 and YE3862) or (YE2011 and YE1206).
- Phosphoenolpyruvate [cytosol] + Sucrose [extracellular space] <=> Pyruvate [cytosol] + 6-Phosphosucrose [cytosol]. sucrose transport via PEP:Pyr PTS, encoded by YE1206 and YE0552.
- Phosphoenolpyruvate [cytosol] + Dulcose [extracellular space] <=> Pyruvate [cytosol] + Galactitol 1-phosphate [cytosol]. Galactitol transport via PEP:Pyr PTS, encoded by YE1206.
- Phosphoenolpyruvate [cytosol] + N-Acetyl-D-glucosamine [extracellular space] <=> Pyruvate [cytosol] + N-Acetyl-D-glucosamine 6-phosphate [cytosol]. N-Acetyl-D-glucosamine transport via PEP:Pyr PTS, encoded by YE2978 and YE1206.
- Phosphoenolpyruvate [cytosol] + Ursin [extracellular space] <=> Pyruvate [cytosol] + Arbutin-6P [cytosol]. arbutin transport via PEP:Pyr PTS, encoded by YE1206 and YE2104 and YE1416.
- Phosphoenolpyruvate [cytosol] + Sorbitol [extracellular space] <=> Pyruvate [cytosol] + Sorbitol 6-phosphate [cytosol]. D-sorbitol transport via PEP:Pyr PTS, encoded by YE1098 and YE1096 and YE1206 and YE1097.
- Phosphoenolpyruvate [cytosol] + D-Mannose [extracellular space] <=> Pyruvate [cytosol] + D-mannose-6-phosphate [cytosol]. D-mannose transport via PEP:Pyr PTS, encoded by YE1775 or (YE0812 and YE1777 and YE1206 and YE1776).
- D-Glucose [extracellular space] + Phosphoenolpyruvate [cytosol] <=> Pyruvate [cytosol] + D-glucose-6-phosphate [cytosol]. D-glucose transport via PEP:Pyr PTS, encoded by (YE1205 and YE1643) or (YE1205 and YE1643 and YE1206) or YE2011.
- Phosphoenolpyruvate [cytosol] + TRHL [extracellular space] <=> Pyruvate [cytosol] + Trehalose 6-phosphate [cytosol]. trehalose transport via PEP:Pyr PTS, encoded by YE3774 and YE1206.
- H2O [cytosol] + ATP [cytosol] + Glycerol-3-phosphate [extracellular space] => ADP [cytosol] + Phosphate [cytosol] + H+ [cytosol] + Glycerol-3-phosphate [cytosol]. ATP phosphohydrolase (glycerol-3-phosphate-importing) (EC 3.6.3.20, 7.6.2.j), encoded by (YE0244 and YE2661) or YE0241 or YE0243 or YE0242.
- L-Glutamate [extracellular space] + Na+ [extracellular space] <=> L-Glutamate [cytosol] + Na+ [cytosol]. Na+/glutamate symport, encoded by YE0042.
- L-Glutamate [extracellular space] + GABA [cytosol] <=> L-Glutamate [cytosol] + GABA [extracellular space]. 4-aminobutyrate/glutamate antiport, encoded by YE3692.
- H2O [cytosol] + ATP [cytosol] + L-Leucine [extracellular space] => ADP [cytosol] + Phosphate [cytosol] + H+ [cytosol] + L-Leucine [cytosol]. nonpolar-amino-acid-transporting ATPase (EC 3.6.3.22), encoded by YE0234 or YE0232 or YE0233 or YE0231 or YE0230.
- H+ [extracellular space] + L-Arabinose [extracellular space] <=> H+ [cytosol] + L-Arabinose [cytosol]. L-arabinose transport via proton symport, encoded by YE2639.
- H+ [extracellular space] + GLCN [extracellular space] <=> H+ [cytosol] + GLCN [cytosol]. D-gluconate transport via proton symport, reversible, encoded by YE4021.
- H2O [cytosol] + ATP [cytosol] + L-Methionine [extracellular space] => ADP [cytosol] + Phosphate [cytosol] + L-Methionine [cytosol] + H+ [cytosol]. nonpolar-amino-acid-transporting ATPase (EC 3.6.3.22), encoded by YE1466 and YE1468 and YE4182 and YE4180 and YE3255 and YE3254.
- H2O [cytosol] + ATP [cytosol] + L-Histidine [extracellular space] => ADP [cytosol] + Phosphate [cytosol] + H+ [cytosol] + L-Histidine [cytosol]. ATP phosphohydrolase (polar-amino-acid-importing) (EC 3.6.3.21), encoded by YE1318 or (YE1319 and YE2043) or (YE1321 and YE0804) or YE1320.
- H2O [cytosol] + ATP [cytosol] + Taurine [extracellular space] => ADP [cytosol] + Phosphate [cytosol] + H+ [cytosol] + Taurine [cytosol]. ATP phosphohydrolase (taurine-importing) (EC 3.6.3.36, 3.A.1.17.-), encoded by YE3947 or YE3948 or YE3946.
- H2O [cytosol] + ATP [cytosol] + Spermidine [extracellular space] => ADP [cytosol] + Phosphate [cytosol] + H+ [cytosol] + Spermidine [cytosol]. spermidine transport via ABC system (EC 3.6.3.31), encoded by YE1487 and YE1486 and YE1485.
- PAN [extracellular space] + Na+ [extracellular space] <=> PAN [cytosol] + Na+ [cytosol]. Pantothenate sodium symporter, encoded by YE3814.
- H2O [cytosol] + ATP [cytosol] + D-Methionine [extracellular space] => ADP [cytosol] + Phosphate [cytosol] + H+ [cytosol] + D-Methionine [cytosol]. D-methionine transport via ABC system (EC 7.4.2.j), encoded by YE1466 and YE1468 and YE4182 and YE4180 and YE3255 and YE3254.
- L-Aspartate [extracellular space] + 3 H+ [extracellular space] <=> L-Aspartate [cytosol] + 3 H+ [cytosol]. L-asparate transport via proton symport (3 H), encoded by YE0350.
- L-Aspartate [extracellular space] + 2 H+ [extracellular space] <=> L-Aspartate [cytosol] + 2 H+ [cytosol]. Aspartate transport via proton symport (2 H), encoded by YE4067.
- H2O [cytosol] + ATP [cytosol] + L-Lysine [extracellular space] => ADP [cytosol] + Phosphate [cytosol] + L-Lysine [cytosol] + H+ [cytosol]. ATP phosphohydrolase (polar-amino-acid-importing) (EC 3.6.3.21), encoded by YE2044.
- H2O [cytosol] + ATP [cytosol] + Putrescine [extracellular space] => ADP [cytosol] + Phosphate [cytosol] + H+ [cytosol] + Putrescine [cytosol]. putrescine transport via ABC system (EC 3.6.3.31), encoded by YE1487 and YE1486 and YE1485.
- Ornithine [cytosol] + Putrescine [extracellular space] <=> Ornithine [extracellular space] + Putrescine [cytosol]. putrescine/ornithine antiporter, encoded by YE3526 and YE0454.
- H2O [cytosol] + ATP [cytosol] + Ornithine [extracellular space] => ADP [cytosol] + Phosphate [cytosol] + Ornithine [cytosol] + H+ [cytosol]. ornithine transport via ABC system (EC 3.6.3.21), encoded by YE2044.
- L-Arginine [extracellular space] + Ornithine [cytosol] <=> L-Arginine [cytosol] + Ornithine [extracellular space]. arginine/ornithine antiporter, encoded by YE2081 and YE0534 and YE1750.
- H+ [extracellular space] + Glucuronate [extracellular space] <=> H+ [cytosol] + Glucuronate [cytosol]. D-glucuronate transport via proton symport, reversible (EC 2.A.1.14.-), encoded by YE3358 and YE3709.
- H+ [extracellular space] + Phenylpropanoate [extracellular space] <=> H+ [cytosol] + Phenylpropanoate [cytosol]. 3-phenylpropionate transport via proton symport, reversible, encoded by YE1049.
- H2O [cytosol] + ATP [cytosol] + L-Arabinose [extracellular space] => ADP [cytosol] + Phosphate [cytosol] + H+ [cytosol] + L-Arabinose [cytosol]. L-arabinose transport via ABC system, encoded by YE2003 or YE2004 or YE2005.
- H2O [cytosol] + ATP [cytosol] + Amylotriose [extracellular space] => ADP [cytosol] + Phosphate [cytosol] + H+ [cytosol] + Amylotriose [cytosol]. ATP phosphohydrolase (disaccharide-importing) (EC 3.6.3.18), encoded by (YE1290 and YE4101 and YE0553 and YE3862) or (YE3863 and YE3866 and YE3867 and YE3868 and YE0463).
- H+ [extracellular space] + D-Galacturonate [extracellular space] <=> H+ [cytosol] + D-Galacturonate [cytosol]. D-galacturonate transport via proton symport, reversible (EC 2.A.1.14.-), encoded by YE3358 and YE3709.
- 2 H+ [extracellular space] + Fumarate [extracellular space] <=> 2 H+ [cytosol] + Fumarate [cytosol]. Fumarate transport via proton symport (2 H), encoded by YE4067.
- H2O [cytosol] + ATP [cytosol] + L-Aspartate [extracellular space] => ADP [cytosol] + Phosphate [cytosol] + L-Aspartate [cytosol] + H+ [cytosol]. ATP phosphohydrolase (polar-amino-acid-importing) (EC 3.6.3.21), encoded by YE2994 and YE2991 and YE3835 and YE3834 and YE2992 and YE4191 and YE3833 and YE2993 and YE3836.
- H2O [cytosol] + ATP [cytosol] + Maltose [extracellular space] => ADP [cytosol] + Phosphate [cytosol] + H+ [cytosol] + Maltose [cytosol]. Maltose-ABC transport (EC 3.6.3.18, 3.6.3.19, 3.A.1.1.-), encoded by (YE0553 and YE4101 and YE1290 and YE3862) or (YE3863 and YE0463) or (YE3866 and YE3867 and YE3868).
- H2O [cytosol] + ATP [cytosol] + L-Glutamate [extracellular space] => ADP [cytosol] + Phosphate [cytosol] + L-Glutamate [cytosol] + H+ [cytosol]. ATP phosphohydrolase (polar-amino-acid-importing) (EC 3.6.3.21), encoded by YE2994 and YE3835 and YE3834 and YE2992 and YE4191 and YE3833 and YE2991 and YE3836 and YE2993.
- H2O [cytosol] + ATP [cytosol] + BET [extracellular space] => ADP [cytosol] + Phosphate [cytosol] + H+ [cytosol] + BET [cytosol]. Glycine betaine transport via ABC system (EC 3.A.1.12.-), encoded by YE0925 or YE0923.
- 2 H+ [extracellular space] + L-Malate [extracellular space] <=> 2 H+ [cytosol] + L-Malate [cytosol]. Malate transport via proton symport (2 H), encoded by YE4067.
- Formate [extracellular space] + H+ [extracellular space] <=> Formate [cytosol] + H+ [cytosol]. formate transport in via proton symport, encoded by YE2812 and YE1533.
- H2O [cytosol] + ATP [cytosol] + L-Proline [extracellular space] => ADP [cytosol] + Phosphate [cytosol] + H+ [cytosol] + L-Proline [cytosol]. nonpolar-amino-acid-transporting ATPase (EC 3.6.3.22), encoded by YE0925 or YE0923.
- Mn2+ [extracellular space] + H+ [extracellular space] => Mn2+ [cytosol] + H+ [cytosol]. manganese transport in via proton symport (EC 2.A.55.-.-), encoded by YE1219.
- H2O [cytosol] + ATP [cytosol] + L-Arginine [extracellular space] => ADP [cytosol] + Phosphate [cytosol] + L-Arginine [cytosol] + H+ [cytosol]. ATP phosphohydrolase (polar-amino-acid-importing) (EC 3.6.3.21, 3.A.1.3.-), encoded by YE1494 or YE1491 or YE1496 or YE1493.
- H2O [cytosol] + ATP [cytosol] + D-Ribose [extracellular space] => ADP [cytosol] + Phosphate [cytosol] + H+ [cytosol] + D-Ribose [cytosol]. monosaccharide-transporting ATPase (EC 3.6.3.17), encoded by YE2762 and YE0009 and YE0011 and YE2763 and YE0821 and YE0010 and YE0820 and YE0008 and YE2608 and YE0818 and YE2606.
- H2O [cytosol] + ATP [cytosol] + Maltohexaose [extracellular space] => ADP [cytosol] + Phosphate [cytosol] + H+ [cytosol] + Maltohexaose [cytosol]. maltohexaose transport via ABC system, encoded by (YE0553 and YE4101 and YE1290 and YE3862) or YE3867 or YE3868 or (YE3863 and YE0463) or YE3866.
- H2O [cytosol] + ATP [cytosol] + L-Isoleucine [extracellular space] => ADP [cytosol] + Phosphate [cytosol] + H+ [cytosol] + L-Isoleucine [cytosol]. nonpolar-amino-acid-transporting ATPase (EC 3.6.3.22), encoded by YE0234 or YE0232 or YE0233 or YE0231.
- H2O [cytosol] + ATP [cytosol] + L-Glutamine [extracellular space] => ADP [cytosol] + Phosphate [cytosol] + L-Glutamine [cytosol] + H+ [cytosol]. ATP phosphohydrolase (polar-amino-acid-importing) (EC 3.6.3.21, 7.4.2.1), encoded by YE2845 and YE0802.
- H2O [cytosol] + ATP [cytosol] + L-Valine [extracellular space] => ADP [cytosol] + Phosphate [cytosol] + H+ [cytosol] + L-Valine [cytosol]. nonpolar-amino-acid-transporting ATPase (EC 3.6.3.22), encoded by YE0234 or YE0232 or YE0233 or YE0231.
- H2O [cytosol] + ATP [cytosol] + Thiamin [extracellular space] => ADP [cytosol] + Phosphate [cytosol] + H+ [cytosol] + Thiamin [cytosol]. thiamine transport via ABC system (EC 7.6.2.p), encoded by YE0640 and YE0641 and YE0642.
- Succinate [extracellular space] + 3 H+ [extracellular space] <=> Succinate [cytosol] + 3 H+ [cytosol]. Succintate transport via proton symport (3 H), encoded by YE0350.
- Succinate [extracellular space] + 2 H+ [extracellular space] <=> Succinate [cytosol] + 2 H+ [cytosol]. succinate transport via proton symport (2 H), encoded by YE4067.
- Succinate [cytosol] + Citrate [extracellular space] <=> Succinate [extracellular space] + Citrate [cytosol]. Citrate transport via succinate antiport, encoded by YE2647.

Genes: YE2044, YE0958, YE2813, YE2814, YE2815, YE4121, YE4120, YE4119, YE0337, YE0738, YE2193, YE0139, YE2195, YE1206, YE1447, YE1449, YE2638, YE0244, YE2661, YE0241, YE0243, YE0242, YE0042, YE0350, YE0234, YE0232, YE0233, YE0231, YE0230, YE2639, YE4148, YE4021, YE2081, YE0534, YE1750, YE1290, YE4101, YE0553, YE3862, YE2011, YE1466, YE1468, YE4182, YE4180, YE3255, YE3254, YE4067, YE1318, YE1319, YE2043, YE1321, YE0804, YE1320, YE0552, YE3947, YE3948, YE3946, YE3692, YE1487, YE1486, YE1485, YE3814, YE2978, YE2104, YE1416, YE3358, YE3709, YE1049, YE2003, YE2004, YE2005, YE3863, YE3866, YE3867, YE3868, YE0463, YE1098, YE1096, YE1097, YE2066, YE2994, YE2991, YE3835, YE3834, YE2992, YE4191, YE3833, YE2993, YE3836, YE1775, YE0812, YE1777, YE1776, YE3526, YE0454, YE0925, YE0923, YE2812, YE1533, YE1219, YE1205, YE1643, YE2647, YE1494, YE1491, YE1496, YE1493, YE3774, YE2762, YE0009, YE0011, YE2763, YE0821, YE0010, YE0820, YE0008, YE2608, YE0818, YE2606, YE2845, YE0802, YE0640, YE0641, YE0642